One subsystem of AGORA2 Enterobacter aerogenes FGI35, a genome-scale metabolic model of Enterobacter aerogenes FGI35, version 2.01: 30 reactions and 32 genes.

1. 3-deoxy-D-manno-octulosonic-acid 8-phosphate synthease, reversible, EC 2.5.1.55
   D-Arabinose 5-phosphate + H2O + Phosphoenolpyruvate <=> 3-Deoxy-D-manno-octulosonate 8-phosphate + phosphate  (cytosol)
   Genes: ENTAE_RS0115815
   MetaNetX MNXR3176

2. 3-deoxy-manno-octulosonate-8-phosphatase, EC 3.1.3.45
   H2O + 3-Deoxy-D-manno-octulosonate 8-phosphate => 3-Deoxy-D-manno-2-octulosonate + phosphate  (cytosol)
   Genes: ENTAE_RS0103640 or kdsC [WP_015369496.1]
   MetaNetX MNXR3175

3. 3-deoxy-manno-octulosonate cytidylyltransferase, EC 2.7.7.38
   CTP + 3-Deoxy-D-manno-2-octulosonate => CMP-3-deoxy-D-manno-octulosonate + Diphosphate  (cytosol)
   Genes: (ENTAE_RS0117305 or kdsB [WP_015367464.1]) or (cdsA [WP_015368161.1] or ENTAE_RS0120915)
   MetaNetX MNXR69298

4. 3-deoxy-D-manno-octulosonic acid transferase, EC 2.4.99.13
   CMP-3-deoxy-D-manno-octulosonate + KDO-lipid IV(A) <=> CMP + H+ + KDO(2)-lipid IV(A)  (cytosol)
   Genes: ENTAE_RS0101710
   MetaNetX MNXR3620

5. Endotoxin Synthesis (lauroyl transferase), EC 2.3.1.-
   Dodecanoyl-ACP (n-C12:0ACP) + KDO(2)-lipid IV(A) => acyl carrier protein + KDO(2)-lipid IV(A) with laurate  (cytosol)
   Genes: ENTAE_RS0109950 or WP_020079153.1 or ENTAE_RS0116285 or ENTAE_RS0119345 or I6L72_RS05430 [WP_015704646.1] or ENTAE_RS0110595
   MetaNetX MNXR37169

6. Endotoxin Synthesis (myristoyl transferase), EC 2.3.1.-
   KDO(2)-lipid IV(A) with laurate + Myristoyl-ACP (n-C14:0ACP) => acyl carrier protein + KDO(2)-lipid (A)  (cytosol)
   Genes: WP_020078460.1
   MetaNetX MNXR26675

7. heptosyltransferase I (LPS core synthesis), EC 2.4.1.-
   ADP-L-glycero-D-manno-heptose + KDO(2)-lipid (A) => ADP + H+ + heptosyl-kdo2-lipidA  (cytosol)
   Genes: ENTAE_RS0101750
   MetaNetX MNXR2941

8. heptosyltransferase II (LPS core synthesis), EC 2.4.1.-
   ADP-L-glycero-D-manno-heptose + heptosyl-kdo2-lipidA => ADP + H+ + heptosyl-heptosyl-kdo2-lipidA  (cytosol)
   Genes: ENTAE_RS0101755
   MetaNetX MNXR2942

9. LPS heptose kinase I (LPS core synthesis), EC 2.7.1.166
   ATP + heptosyl-heptosyl-kdo2-lipidA => ADP + H+ + phospho-heptosyl-heptosyl-kdo2-lipidA  (cytosol)
   MetaNetX MNXR69227

10. heptosyltransferase III (LPS core synthesis), EC 2.4.1.-
   ADP-L-glycero-D-manno-heptose + phospho-heptosyl-heptosyl-kdo2-lipidA => ADP + H+ + heptosyl-phospho-heptosyl-heptosyl-kdo2-lipidA  (cytosol)
   Genes: ENTAE_RS0101745
   MetaNetX MNXR83108

11. LPS heptose kinase II (LPS core synthesis), EC 2.7.1.167
   ATP + heptosyl-phospho-heptosyl-heptosyl-kdo2-lipidA => ADP + H+ + phospho-heptosyl-phospho-heptosyl-heptosyl-kdo2-lipidA  (cytosol)
   MetaNetX MNXR69228

12. 3-deoxy-D-manno-octulosonic acid transferase III (LPS core biosynthesis), EC 2.4.99.12
   CMP-3-deoxy-D-manno-octulosonate + phospho-heptosyl-phospho-heptosyl-heptosyl-kdo2-lipidA => CMP + H+ + kdo-phospho-heptosyl-phospho-heptosyl-heptosyl-kdo2-lipidA  (cytosol)
   MetaNetX MNXR69478

13. rhamnosyltransferase I (LPS core biosynthesis), EC 2.4.1.-
   dTDP-L-rhamnose + kdo-phospho-heptosyl-phospho-heptosyl-heptosyl-kdo2-lipidA => dTDP + H+ + inner core oligosaccharide lipid A (E coli)  (cytosol)
   MetaNetX MNXR94267

14. glucosyltransferase I (LPS core synthesis), EC 2.4.1.-
   inner core oligosaccharide lipid A (E coli) + UDPglucose => glucosyl-inner core oligosaccharide lipid A + H+ + UDP  (cytosol)
   Genes: ENTAE_RS0101740
   MetaNetX MNXR94192

15. galactosyltransferase I (LPS core synthesis), EC 2.4.1.-
   glucosyl-inner core oligosaccharide lipid A + UDPglucose => galactosyl-glucosyl-inner core oligosaccharide lipid A + H+ + UDP  (cytosol)
   MetaNetX MNXR69104

16. glucosyltransferase II (LPS core synthesis), EC 2.4.1.-
   galactosyl-glucosyl-inner core oligosaccharide lipid A + UDPglucose => glucosyl-galactosyl-glucosyl-inner core oligosaccharide lipid A + H+ + UDP  (cytosol)
   MetaNetX MNXR69158

17. glucosyltransferase III (LPS core synthesis), EC 2.4.1.-
   glucosyl-galactosyl-glucosyl-inner core oligosaccharide lipid A + UDPglucose => glucosyl-glucosyl-galactosyl-glucosyl-inner core oligosaccharide lipid A + H+ + UDP  (cytosol)
   MetaNetX MNXR69159

18. heptosyltransferase IV (LPS core synthesis), EC 2.4.1.56
   ADP-L-glycero-D-manno-heptose + glucosyl-glucosyl-galactosyl-glucosyl-inner core oligosaccharide lipid A => ADP + core oligosaccharide lipid A + H+  (cytosol)
   MetaNetX MNXR83109

19. 3-deoxy-D-manno-octulosonic acid transferase, EC 2.4.99.12
   CMP-3-deoxy-D-manno-octulosonate + 2,3,23-Tetrakis(beta-hydroxymyristoyl)-D-glucosaminyl-1,6-beta-D-glucosamine 1,4-bisphosphate => CMP + H+ + KDO-lipid IV(A)  (cytosol)
   Genes: ENTAE_RS0101710
   MetaNetX MNXR3619

20. sedoheptulose 7-phosphate isomerase (reversible), EC 5.3.1.-
   Sedoheptulose 7-phosphate <=> D-Glycero-D-manno-heptose 7-phosphate  (cytosol)
   MetaNetX MNXR19002

21. D-glycero-D-manno-heptose 7-phosphate kinase, EC 2.7.1.167, 2.7.7.70
   ATP + D-Glycero-D-manno-heptose 7-phosphate => ADP + D-Glycero-D-manno-heptose 1,7-bisphosphate + H+  (cytosol)
   MetaNetX MNXR58824

22. D-glycero-D-manno-heptose 1,7-bisphosphate phosphatase, EC 3.1.3.82, 3.1.3.83
   D-Glycero-D-manno-heptose 1,7-bisphosphate + H2O => D-Glycero-D-manno-heptose 1-phosphate + phosphate  (cytosol)
   Genes: ENTAE_RS0120785 or otsB [WP_015365971.1]
   MetaNetX MNXR2786

23. D-glycero-D-manno-hepose 1-phosphate adenyltransferase, EC 2.7.1.167, 2.7.7.70
   ATP + D-Glycero-D-manno-heptose 1-phosphate + H+ => ADP-D-glycero-D-manno-heptose + Diphosphate  (cytosol)
   MetaNetX MNXR74523

24. ADP-D-glycero-D-manno-heptose epimerase, EC 5.1.3.20
   ADP-D-glycero-D-manno-heptose => ADP-L-glycero-D-manno-heptose  (cytosol)
   Genes: ENTAE_RS0101760
   MetaNetX MNXR74422

25. dTDP-4-dehydrorhamnose reductase, reversible, EC 1.1.1.133
   dTDP-4-dehydro-6-deoxy-L-mannose(2-) + H+ + NADPH <=> dTDP-L-rhamnose + NADP+  (cytosol)
   Genes: ENTAE_RS0109070 or ENTAE_RS0109070
   MetaNetX MNXR69950

26. UDP-3-O-acetylglucosamine deacetylase, EC 3.5.1.108
   H2O + UDP-3-O-(3-hydroxytetradecanoyl)-N-acetylglucosamine => Acetate + UDP-3-O-(3-hydroxytetradecanoyl)-D-glucosamine  (cytosol)
   Genes: lpxC [WP_015368241.1] or ENTAE_RS0121295
   MetaNetX MNXR56025

27. UDP-3-O-(3-hydroxymyristoyl)glucosamine acyltransferase, EC 2.3.1.191
   (R)-3-Hydroxytetradecanoyl-[acyl-carrier protein] + UDP-3-O-(3-hydroxytetradecanoyl)-D-glucosamine => acyl carrier protein + H+ + UDP-2,3-bis(3-hydroxytetradecanoyl)glucosamine  (cytosol)
   Genes: ENTAE_RS0120895
   MetaNetX MNXR38093

28. Lipid A disaccaride synthase, EC 2.4.1.182
   2,3-Bis(3-hydroxytetradecanoyl)-beta-D-glucosaminyl 1-phosphate + UDP-2,3-bis(3-hydroxytetradecanoyl)glucosamine => H+ + Lipid A Disaccharide + UDP  (cytosol)
   Genes: lpxB [WP_015704449.1] or ENTAE_RS0120880
   MetaNetX MNXR55674

29. Tetraacyldisaccharide 4kinase, EC 2.7.1.130
   ATP + Lipid A Disaccharide => ADP + H+ + 2,3,23-Tetrakis(beta-hydroxymyristoyl)-D-glucosaminyl-1,6-beta-D-glucosamine 1,4-bisphosphate  (cytosol)
   Genes: ENTAE_RS0117320 or WP_020079257.1
   MetaNetX MNXR5010

30. UDP-sugar hydrolase, EC 3.6.1.45
   H2O + UDP-2,3-bis(3-hydroxytetradecanoyl)glucosamine => 2 H+ + 2,3-Bis(3-hydroxytetradecanoyl)-beta-D-glucosaminyl 1-phosphate + UMP  (cytosol)
   Genes: WP_020079436.1 or ENTAE_RS0119455
   MetaNetX MNXR5314

Subsystem: Lipopolysaccharide biosynthesis